Ectocarpus_orthofinder (natJimenez/eukaryo_methods): Carotenoid biosynthesis
Organism: an organism or community that the file does not name
21 reactions and 9 genes.

1. lycopene cyclase (alpha-carotene producing) (LCYA), EC 5.5.1.19
   delta-Carotene ⇌ alpha-Carotene  (chloroplast)
   Genes: CBN78004.1

2. lycopene cyclase (beta-carotene producing) (LCYB), EC 5.5.1.19
   gamma-Carotene ⇌ beta-Carotene  (thylakoid Lumen)
   Genes: CBN78004.1

3. beta-carotene hydroxylase (BCAROH)
   beta-Carotene + O2 + Nicotinamide adenine dinucleotide phosphate - reduced + H+ ⇌ beta-Cryptoxanthin + H2O + Nicotinamide adenine dinucleotide phosphate  (thylakoid Lumen)
   Genes: CBJ26805.1

4. beta-Cryptoxanthin hydroxylase (BCRPTXANH)
   beta-Cryptoxanthin + O2 + Nicotinamide adenine dinucleotide phosphate - reduced + H+ ⇌ Zeaxanthin + H2O + Nicotinamide adenine dinucleotide phosphate  (thylakoid Lumen)
   Genes: CBJ26805.1

5. antheraxanthin:ascorbate oxidoreductase (ANXANASCOR), EC 1.23.5.1
   Antheraxanthin + Ascorbate ⇌ Zeaxanthin + Dehydroascorbate + H2O  (thylakoid Lumen)
   Genes: CBJ31053.1

6. violaxanthin:ascorbate oxidoreductase (VIOXANOR), EC 1.23.5.1
   Violaxanthin + Ascorbate ⇌ Antheraxanthin + Dehydroascorbate + H2O  (thylakoid Lumen)
   Genes: CBJ31053.1

7. antheraxanthin,NADH:oxygen oxidoreductase (ANXANOR), EC 1.14.13.90
   Antheraxanthin + Nicotinamide adenine dinucleotide phosphate - reduced + H+ + O2 → Violaxanthin + Nicotinamide adenine dinucleotide phosphate + H2O  (thylakoid Lumen)
   Genes: CBJ27312.1

8. zeaxanthin,NADH:oxygen oxidoreductase (ZAXANOR), EC 1.14.13.90
   Zeaxanthin + Nicotinamide adenine dinucleotide phosphate - reduced + H+ + O2 → Antheraxanthin + Nicotinamide adenine dinucleotide phosphate + H2O  (thylakoid Lumen)
   Genes: CBJ27312.1

9. alpha-carotene hydroxylase (zeinoxanthin forming) (CHYA1), EC 1.14.99
   alpha-Carotene + O2 + Nicotinamide adenine dinucleotide phosphate - reduced + H+ → Zeinoxanthin + H2O + Nicotinamide adenine dinucleotide phosphate  (thylakoid Lumen)
   Genes: CBJ26805.1

10. zeinoxanthin hydroxylase (ZHY), EC 1.14.99.45
   Zeinoxanthin + O2 + Nicotinamide adenine dinucleotide phosphate - reduced + H+ → Lutein + H2O + Nicotinamide adenine dinucleotide phosphate  (thylakoid Lumen)
   Genes: CBJ27249.1

11. alpha-carotene hydroxylase (alpha-cryptoxanthin forming) (CHYA2), EC 1.14.99
   alpha-Carotene + O2 + Nicotinamide adenine dinucleotide phosphate - reduced + H+ → alpha-Cryptoxanthin + H2O + Nicotinamide adenine dinucleotide phosphate  (thylakoid Lumen)
   Genes: CBJ27249.1

12. phytoene synthase (PSY)
   2 Geranylgeranyl diphosphate → 2 Diphosphate + Phytoene + 2 H+  (chloroplast)
   Genes: CBJ31337.1

13. phytoene desaturase (1) (PDS1)
   Phytoene + oxidized plastoquinone ⇌ Phytofluene + reduced plastoquinone  (chloroplast)
   Genes: CBN77338.1

14. phytoene desaturase (2) (PDS2)
   Phytofluene + oxidized plastoquinone ⇌ zeta-Carotene + reduced plastoquinone  (chloroplast)
   Genes: CBN77338.1

15. Neurosporene oxidoreductase (NOR)
   Neurosporene + reduced plastoquinone + O2 ⇌ Lycopene + oxidized plastoquinone + 2 H2O  (chloroplast)
   Genes: CBN76924.1

16. lycopene cyclase (gamma-carotene producing) (LCYG), EC 5.5.1.19
   Lycopene ⇌ gamma-Carotene  (chloroplast)
   Genes: CBN78004.1

17. zeta-carotene desaturase (ZDS)
   zeta-Carotene + reduced plastoquinone + O2 ⇌ Neurosporene + oxidized plastoquinone + 2 H2O  (chloroplast)
   Genes: CBN76924.1

18. 15-cis-phytoene:plastoquinone oxidoreductase (PHYTOOR)
   Phytoene + oxidized plastoquinone → 15,9'-dicis-Phytofluene + reduced plastoquinone  (chloroplast)
   Genes: CBN77338.1

19. 15,9'-dicis-phytofluene:plastoquinone oxidoreductase (DCPHYTFLOR)
   15,9'-dicis-Phytofluene + oxidized plastoquinone → 9,15,9'-tricis-zeta-Carotene + reduced plastoquinone  (chloroplast)
   Genes: CBN77338.1

20. 9,15,9'-tricis-zeta-carotene cis-trans-isomerase (TCZCARI)
   9,15,9'-tricis-zeta-Carotene ⇌ 9,9'-dicis-zeta-Carotene  (chloroplast)
   Genes: CBJ30060.1

21. 9,9'-dicis-zeta-carotene:quinone oxidoreductase (DCZCAROR)
   9,9'-dicis-zeta-Carotene + 2 oxidized plastoquinone → 7,9,7',9'-tetracis-Lycopene + 2 reduced plastoquinone  (chloroplast)
   Genes: CBN76924.1